KBase model GCF_000021385.1: genome-scale metabolic model of Nitratidesulfovibrio vulgaris str. 'Miyazaki F'

The model has 985 reactions, 969 metabolites and 617 genes. Metabolites by compartment: cytosol 893, extracellular space 76.
The model file names no subsystems; reactions are grouped by the subsystem or pathway that their identifiers have in BiGG, VMH, KEGG or MetaCyc, so a group may be only a fragment of its pathway.

Subsystems (reactions, genes):
- Reactions with no subsystem: 215, 156
- Exchange and demand reactions: 79, 0
- Glycerophospholipid metabolism: 61, 12
- Transport: 46, 25
- Purine metabolism: 45, 28
- Porphyrin and chlorophyll metabolism: 31, 19
- Fatty acid biosynthesis: 29, 12
- Pyrimidine metabolism: 26, 24
- Transport, Inner Membrane: 24, 35
- Arginine and proline metabolism: 19, 13
- Phenylalanine, tyrosine and tryptophan biosynthesis: 19, 19
- Lipopolysaccharide biosynthesis: 18, 11
- Glycolysis / Gluconeogenesis: 16, 25
- Glycine, serine and threonine metabolism: 15, 17
- Folate biosynthesis: 12, 7
- Cysteine and methionine metabolism: 12, 10
- Oxidative Phosphorylation: 12, 19
- Terpenoid backbone biosynthesis: 12, 5
- Alanine, aspartate and glutamate metabolism: 12, 19
- Amino sugar and nucleotide sugar metabolism: 12, 14
- Pantothenate and CoA biosynthesis: 11, 7
- Histidine metabolism: 11, 11
- Glyoxylate and dicarboxylate metabolism: 11, 21
- Ubiquinone and other terpenoid-quinone biosynthesis: 11, 4
- Nicotinate and nicotinamide metabolism: 10, 8
- Lipopolysaccharide Biosynthesis / Recycling: 10, 0
- Riboflavin metabolism: 9, 6
- Inorganic Ion Transport and Metabolism: 8, 18
- Vitamin B6 metabolism: 8, 6
- Valine, leucine and isoleucine biosynthesis: 8, 6
- Peptidoglycan biosynthesis: 7, 4
- Citrate cycle (TCA cycle): 7, 7
- Streptomycin biosynthesis: 6, 8
- Thiamine metabolism: 6, 6
- One carbon pool by folate: 6, 3
- Lysine biosynthesis: 6, 5
- Pentose phosphate pathway: 6, 7
- Cofactor and Prosthetic Group Biosynthesis: 5, 5
- Fructose and mannose metabolism: 5, 5
- Starch and sucrose metabolism: 5, 3
- Pyruvate metabolism: 5, 5
- Propanoate metabolism: 5, 4
- Biotin metabolism: 4, 4
- Alternate Carbon Metabolism: 4, 3
- Phenylalanine metabolism: 3, 5
- Methane metabolism: 3, 7
- Valine, leucine and isoleucine degradation: 3, 2
- Nitrogen metabolism: 3, 7
- D-Glutamine and D-glutamate metabolism: 3, 3
- Transport, extracellular: 3, 5
- Glycerolipid metabolism: 3, 6
- beta-Alanine metabolism: 3, 3
- Cysteine Metabolism: 2, 2
- Tyrosine metabolism: 2, 2
- Taurine and hypotaurine metabolism: 2, 2
- Transport, Vacuolar: 2, 2
- Inositol phosphate metabolism: 2, 2
- Sulfur metabolism: 2, 4
- Carbon fixation in photosynthetic organisms: 2, 2
- Pentose and glucuronate interconversions: 2, 4
- Tryptophan metabolism: 2, 1
- superpathway of chorismate metabolism: 2, 1
- Citric Acid Cycle: 2, 3
- Lipid A-core biosynthesis (E. coli K-12): 2, 3
- Glutathione metabolism: 2, 4
- adenosylcobalamin biosynthesis II (aerobic): 2, 1
- D-Alanine metabolism: 2, 1
- Butanoate metabolism: 2, 4
- aerobic respiration I (cytochrome c): 2, 4
- Benzoate degradation: 2, 3
- long-chain fatty acid activation: 2, 3
- Biosynthesis of siderophore group nonribosomal peptides: 1, 1
- superpathway of (Kdo)2-lipid A biosynthesis: 1, 1
- (aminomethyl)phosphonate degradation: 1, 1
- Purine and Pyrimidine Biosynthesis: 1, 2
- Cyanoamino acid metabolism: 1, 1
- glycerol degradation I: 1, 1
- superpathway of phospholipid biosynthesis I (bacteria): 1, 2
- Peptidoglycan Metabolism: 1, 1
- superoxide radicals degradation: 1, 1
- Lysine degradation: 1, 0
- Galactose metabolism: 1, 1
- Oxidoreduction of electron transfer metabolites: 1, 11
- rubber biosynthesis: 1, 1
- glycerol degradation V: 1, 3
- ATP biosynthesis: 1, 6
- Selenocompound metabolism: 1, 2
- Central Metabolism: 1, 10
- Carbon fixation pathways in prokaryotes: 1, 3
- Channel-type facilitator: 1, 2
- Nucleotide Metabolism: 1, 1
- superpathway of histidine, purine, and pyrimidine biosynthesis: 1, 2
- Transport, Outer Membrane Porin: 1, 1
- pyruvate fermentation to ethanol II: 1, 1
- superpathway of purine nucleotides de novo biosynthesis II: 1, 1
- Fatty acid activation: 1, 3
- Valine, leucine, and isoleucine metabolism: 1, 0
- Fatty acid synthesis: 1, 0
- Lipids: 1, 0
- Toluene degradation: 1, 0
- L-lysine biosynthesis I: 1, 0
- L-leucine degradation I: 1, 0
- Teichoic acid biosynthesis: 1, 0
- Threonine and Lysine Metabolism: 1, 0
- L-isoleucine degradation I: 1, 0

Biomass reaction GramNegativeBiomass auto biomass: 35.5403 H2O + 40.1102 ATP + 0.00309647 NAD + 0.00309647 NADP + 0.00309647 CoA + 0.00309647 FAD + 0.00309647 Pyridoxal phosphate + 0.00309647 S-Adenosyl-L-methionine + 0.219088 L-Glutamate + 0.00309647 Heme + 0.00309647 Mn2+ + 0.50987 Glycine + 0.00309647 Zn2+ + 0.427934 L-Alanine + 0.135407 GTP + 0.285438 L-Lysine + 0.200831 L-Aspartate + 0.00309647 GSH + 0.00309647 Sulfate + 0.246697 L-Arginine + 0.0841036 CTP + 0.219088 L-Glutamine + 0.179456 L-Serine + 0.00309647 TPP + 0.00309647 Cu2+ + 0.127801 L-Methionine + 0.0908319 UTP + 0.00309647 Ca2+ + 0.0472019 L-Tryptophan + 0.154519 L-Phenylalanine + 0.120677 L-Tyrosine + 0.0761465 L-Cysteine + 0.00309647 Tetrahydrofolate + 0.00309647 Cl- + 0.375389 L-Leucine + 0.0105397 dATP + 0.00309647 Putrescine + 0.0792636 L-Histidine + 0.184355 L-Proline + 0.200831 L-Asparagine + 0.00309647 Co2+ + 0.352233 L-Valine + 0.211073 L-Threonine + 0.00309647 Calomide + 0.00309647 10-Formyltetrahydrofolate + 0.00309647 K+ + 0.00309647 Riboflavin + 0.0214959 dGTP + 0.00309647 Mg + 0.00309647 Spermidine + 0.241799 L-Isoleucine + 0.00309647 5-Methyltetrahydrofolate + 0.0214959 dCTP + 0.0105397 TTP + 0.00309647 Siroheme + 0.0250106 Bactoprenyl diphosphate + 0.00309647 Fe2+ + 0.00309647 fe3 + 0.00309647 ACP + 0.00309647 2-Demethylmenaquinone 8 + 0.0250106 core oligosaccharide lipid A + 0.00309647 Menaquinone 8 + 0.010648 phosphatidylethanolamine dioctadecanoyl + 0.010648 Phosphatidylglycerol dioctadecanoyl + 0.00309647 Ubiquinone-8 + 0.0250106 Peptidoglycan polymer (n subunits) + 0.010648 Diisoheptadecanoylphosphatidylethanolamine + 0.010648 Dianteisoheptadecanoylphosphatidylethanolamine + 0.010648 Diisoheptadecanoylphosphatidylglycerol + 0.010648 Dianteisoheptadecanoylphosphatidylglycerol + 0.010648 Stearoylcardiolipin (B. subtilis) + 0.010648 Isoheptadecanoylcardiolipin (B. subtilis) + 0.010648 Anteisoheptadecanoylcardiolipin (B. subtilis) + Protein biosynthesis + DNA replication + RNA transcription => 40 ADP + 39.9969 Phosphate + 0.484589 PPi + 40 H+ + 0.00309647 Dimethylbenzimidazole + 0.00309647 Cobinamide + Biomass + 0.00309647 apo-ACP + 0.0250106 Peptidoglycan polymer (n-1 subunits)